One subsystem of filtered-Reactions.tbl (DriesClose/Validation-PaRMMoSaHN), a genome-scale metabolic model of an organism or community that the file does not name: 6 reactions and 5 genes.

reaction | equation | compartment | EC | gene rule | PMID
L-cystathionine cysteine-lyase (deaminating; 2-oxobutanoate-forming) | H2O + Cystathionine => NH3 + 2-Oxobutyrate + L-Cysteine | cytosol | 4.4.1.1, 4.2.1.15 | EGBHEG_23870 or EGBHEG_23875 or EGBHEG_25975 | -
L-Cysteine hydrogen-sulfide-lyase (deaminating; pyruvate-forming) | H2O + L-Cysteine => H+ + Pyruvate + NH3 + H2S | cytosol | 4.4.1.1, 4.2.1.15 | EGBHEG_23870 or EGBHEG_23875 or EGBHEG_25975 | -
L-Cystine L-Cysteine-lyase (deaminating) | H2O + L-Cystine <=> Pyruvate + NH3 + Thiocysteine | cytosol | 4.4.1.1, 4.2.1.15 | EGBHEG_23870 or EGBHEG_23875 or EGBHEG_25975 | -
Selenomethionine methanethiol-lyase (deaminating) | H2O + Selenomethionine <=> NH3 + 2-Oxobutyrate + Methaneselenol | cytosol | 4.4.1.11 | EGBHEG_14115 or EGBHEG_16955 or EGBHEG_23870 or EGBHEG_23875 or EGBHEG_25975 | -
Selenocystathionine Lysteine-lyase (deaminating) | H2O + Selenocystathionine <=> NH3 + 2-Oxobutyrate + Selenocysteine | cytosol | 4.4.1.1, 4.2.1.15 | EGBHEG_23870 or EGBHEG_23875 or EGBHEG_25975 | -
2-Aminobut-2-enoate aminohydrolase (spontaneous) | H2O + 2-Aminobut-2-enoate => NH3 + 2-Oxobutyrate | cytosol | 4.4.1.2 | EGBHEG_14115 or EGBHEG_16955 or EGBHEG_23870 or EGBHEG_23875 or EGBHEG_25975 | -

Genes: EGBHEG_23870, EGBHEG_23875, EGBHEG_25975, EGBHEG_14115, EGBHEG_16955

Subsystem: L-cysteine biosynthesis III (from L-homocysteine)